Cardiolipin Biosynthesis CL(22:5(4Z,7Z,10Z,13Z,16Z)/18:2(9Z,12Z)/18:2(9Z,12Z)/18:1(11Z)) (SMP0029934, PW030811)

Organism: Homo sapiens
Category: Metabolite Pathway / Metabolic

Summary
Cardiolipin (CL) is an important component of the inner mitochondrial membrane where it constitutes about 20% of the total lipid composition. It is essential for the optimal function of numerous enzymes that are involved in mitochondrial energy metabolism. (Wikipedia) Cardiolipin biosynthesis occurs mainly in the mitochondria, but there also exists an alternative synthesis route for CDP-diacylglycerol that takes place in the endoplasmic reticulum. This second route may supplement this pathway. All membrane-localized enzymes are coloured dark green in the image. First, dihydroxyacetone phosphate (or glycerone phosphate) from glycolysis is used by the cytosolic enzyme glycerol-3-phosphate dehydrogenase [NAD(+)] to synthesize sn-glycerol 3-phosphate. Second, the mitochondrial outer membrane enzyme glycerol-3-phosphate acyltransferase esterifies an acyl-group to the sn-1 position of sn-glycerol 3-phosphate to form 1-acyl-sn-glycerol 3-phosphate (lysophosphatidic acid or LPA). Third, the enzyme 1-acyl-sn-glycerol-3-phosphate acyltransferase converts LPA into phosphatidic acid (PA or 1,2-diacyl-sn-glycerol 3-phosphate) by esterifying an acyl-group to the sn-2 position of the glycerol backbone. PA is then transferred to the inner mitochondrial membrane to continue cardiolipin synthesis. Fourth, magnesium-dependent phosphatidate cytidylyltransferase catalyzes the conversion of PA into CDP-diacylglycerol. Fifth, CDP-diacylglycerol--glycerol-3-phosphate 3-phosphatidyltransferase synthesizes phosphatidylglycerophosphate (PGP). Sixth, phosphatidylglycerophosphatase and protein-tyrosine phosphatase dephosphorylates PGP to form phosphatidylglycerol (PG). Last, cardiolipin synthase catalyzes the synthesis of cardiolipin by transferring a phosphatidyl group from a second CDP-diacylglycerol to PG. It requires a divalent metal cation cofactor.

Reactions and transport
1. NADH + Dihydroxyacetone phosphate + Hydrogen Ion => NAD + Glycerol 3-phosphate; catalyst: Glycerol-3-phosphate dehydrogenase [NAD(+)], cytoplasmic (GPD1)
2. Osbondoyl-CoA + Glycerol 3-phosphate => Coenzyme A + LPA(22:5(4Z,7Z,10Z,13Z,16Z)/0:0); catalyst: Glycerol-3-phosphate acyltransferase 1, mitochondrial (GPAM)
3. Linoleoyl-CoA + LPA(22:5(4Z,7Z,10Z,13Z,16Z)/0:0) => PA(22:5(4Z,7Z,10Z,13Z,16Z)/18:2(9Z,12Z)) + Coenzyme A; catalyst: 1-acyl-sn-glycerol-3-phosphate acyltransferase epsilon (AGPAT5)
4. PA(22:5(4Z,7Z,10Z,13Z,16Z)/18:2(9Z,12Z)) + Cytidine triphosphate => CDP-DG(22:5(4Z,7Z,10Z,13Z,16Z)/18:2(9Z,12Z)) + Pyrophosphate; catalyst: Phosphatidate cytidylyltransferase 2 (CDS2); EC 2.7.7.41
5. CDP-DG(22:5(4Z,7Z,10Z,13Z,16Z)/18:2(9Z,12Z)) + Glycerol 3-phosphate => Cytidine monophosphate + PGP(22:5(4Z,7Z,10Z,13Z,16Z)/18:2(9Z,12Z)); catalyst: CDP-diacylglycerol--glycerol-3-phosphate 3-phosphatidyltransferase, mitochondrial (PGS1); EC 2.7.8.5
6. Water + PGP(22:5(4Z,7Z,10Z,13Z,16Z)/18:2(9Z,12Z)) => PG(22:5(4Z,7Z,10Z,13Z,16Z)/18:2(9Z,12Z)) + Phosphate; catalyst: Phosphatidylglycerophosphatase and protein-tyrosine phosphatase 1 (PTPMT1)
7. CDP-DG(18:2(9Z,12Z)/18:1(11Z)) + PG(22:5(4Z,7Z,10Z,13Z,16Z)/18:2(9Z,12Z)) => Cytidine monophosphate + CL(22:5(4Z,7Z,10Z,13Z,16Z)/18:2(9Z,12Z)/18:2(9Z,12Z)/18:1(11Z)); catalyst: Cardiolipin synthase (CRLS1)

Linked pathways
Glycolysis via Dihydroxyacetone phosphate

Proteins
Phosphatidate cytidylyltransferase 2 (CDS2, O95674); Cardiolipin synthase (CRLS1, Q9UJA2); CDP-diacylglycerol--glycerol-3-phosphate 3-phosphatidyltransferase, mitochondrial (PGS1, Q32NB8); Glycerol-3-phosphate acyltransferase 1, mitochondrial (GPAM, Q9HCL2); Glycerol-3-phosphate dehydrogenase [NAD(+)], cytoplasmic (GPD1, P21695); Phosphatidylglycerophosphatase and protein-tyrosine phosphatase 1 (PTPMT1, Q8WUK0); 1-acyl-sn-glycerol-3-phosphate acyltransferase epsilon (AGPAT5, Q9NUQ2)

Metabolites
CDP-DG(18:2(9Z,12Z)/18:1(11Z)); CDP-DG(22:5(4Z,7Z,10Z,13Z,16Z)/18:2(9Z,12Z)); CL(22:5(4Z,7Z,10Z,13Z,16Z)/18:2(9Z,12Z)/18:2(9Z,12Z)/18:1(11Z)); Coenzyme A; Cytidine monophosphate; Cytidine triphosphate; Dihydroxyacetone phosphate; Glycerol 3-phosphate; Hydrogen Ion; LPA(22:5(4Z,7Z,10Z,13Z,16Z)/0:0); Linoleoyl-CoA; NAD; NADH; Osbondoyl-CoA; PA(22:5(4Z,7Z,10Z,13Z,16Z)/18:2(9Z,12Z)); PG(22:5(4Z,7Z,10Z,13Z,16Z)/18:2(9Z,12Z)); PGP(22:5(4Z,7Z,10Z,13Z,16Z)/18:2(9Z,12Z)); Phosphate; Pyrophosphate; Water

References
PMID 16678169, PMID 21173190, PMID 22409430, PMID 18238778, PMID 16460752, PMID 24549054, PMID 7772607, PMID 14702039, PMID 17974005